195.3313 (emmamglass/PATHGENN): Valine, leucine and isoleucine degradation
Organism: Campylobacter coli
7 reactions and 2 genes.
The model file names no subsystems; reactions are grouped by the subsystem or pathway that their identifiers have in BiGG, VMH, KEGG or MetaCyc, so a group may be only a fragment of its pathway.
Identifiers like ccc:G157_07400 are KEGG genes, often of other species, which seem to stand in for this genome's matching genes.

- L-Valine + 2-Oxoglutarate ⇌ L-Glutamate + 3-Methyl-2-oxobutanoate in the cytosol. Valine Transaminase (EC 2.6.1.42, 2.6.1.6), encoded by ccc:G157_07400.
- L-Isoleucine + 2-Oxoglutarate ⇌ L-Glutamate + 3MOP in the cytosol. Isoleucine Transaminase (EC 2.6.1.42), encoded by ccc:G157_07400.
- L-Leucine + 2-Oxoglutarate ⇌ L-Glutamate + 4MOP in the cytosol. BRANCHED-CHAINAMINOTRANSFERLEU-RXN (EC 2.6.1.42, 2.6.1.6, 2.6.1.67), encoded by ccc:G157_07400.
- 4MOP + TPP + H+ ⇌ 3-Methyl-1-hydroxybutyl-TPP + CO2 in the cytosol. 3-methyl-2-oxobutanoate dehydrogenase, 4-Methyl-2-oxopentanoate transforming (EC 1.2.4.4), encoded by sta:STHERM_c19760.
- 3MOP + TPP + H+ ⇌ 2-Methyl-1-hydroxybutyl-TPP + CO2 in the cytosol. 3-methyl-2-oxobutanoate dehydrogenase, 3-Methyl-2-oxopentanoate transforming (EC 1.2.4.4), encoded by sta:STHERM_c19760.
- TPP + H+ + 3-Methyl-2-oxobutanoate ⇌ CO2 + 2-Methyl-1-hydroxypropyl-TPP in the cytosol. 3-methyl-2-oxobutanoate dehydrogenase (EC 1.2.4.4), encoded by sta:STHERM_c19760.
- 2-Methyl-1-hydroxypropyl-TPP + Lipoamide ⇌ TPP + S-(2-Methylpropionyl)-dihydrolipoamide in the cytosol. 3-methyl-2-oxobutanoate dehydrogenase, 2-Methyl-1-hydroxypropyl-ThPP transforming (EC 1.2.4.4), encoded by sta:STHERM_c19760.